Model Exported from COBRA Toolbox (hongzhonglu/yeast_GEM_multi_omics_analysis): Tyrosine metabolism
Organism: Saccharomyces cerevisiae S288C
10 reactions and 7 genes.

1. aldehyde dehydrogenase (tryptophol, NAD)
   H+ + indol-3-ylacetaldehyde + NADH -> NAD + tryptophol  (cytoplasm)
   Genes: ADH5 [YBR145W] or SFA1 [YDL168W] or ADH1 [YOL086C]

2. aldehyde dehydrogenase (tryptophol, NAD)
   H+ + indol-3-ylacetaldehyde + NADH -> NAD + tryptophol  (cytoplasm)
   Genes: ADH4 [YGL256W] or ADH3 [YMR083W]

3. formaldehyde dehydrogenase
   formaldehyde + glutathione + NAD -> H+ + NADH + S-formylglutathione  (cytoplasm)
   Genes: SFA1 [YDL168W]

4. tyrosine transaminase
   3-(4-hydroxyphenyl)pyruvate + L-glutamate <-> 2-oxoglutarate + L-tyrosine  (cytoplasm)
   Genes: ARO8 [YGL202W]

5. tyrosine transaminase
   3-(4-hydroxyphenyl)pyruvate + L-glutamate -> 2-oxoglutarate + L-tyrosine  (cytoplasm)
   Genes: AAT2 [YLR027C]

6. acid phosphatase / phosphotransferase
   H2O + O(4)-phospho-L-tyrosine -> L-tyrosine + phosphate  (cytoplasm)

7. 4-Hydroxyphenylpyruvate:oxygen oxidoreductase (hydroxylating,decarboxylating)
   3-(4-hydroxyphenyl)pyruvate + oxygen -> carbon dioxide + homogentisate  (cytoplasm)

8. Homogentisate:oxygen 1,2-oxidoreductase (decyclizing)
   oxygen + homogentisate -> H+ + 4-maleylacetoacetate  (cytoplasm)

9. 4-Maleylacetoacetate cis-trans-isomerase
   4-maleylacetoacetate -> 4-fumarylacetoacetate  (cytoplasm)

10. 4-fumarylacetoacetate fumarylhydrolase
   H2O + 4-fumarylacetoacetate -> fumarate + H+ + acetoacetate  (cytoplasm)